AGORA2 Escherichia coli DEC13C: O-glycan degradation
Organism: Escherichia coli DEC13C
5 reactions and 3 genes.

reaction | equation | compartment | EC | gene rule | PMID
GD1b synthase | CMP-N-acetyl-beta-neuraminate(2-) + ganglioside GM1 <-> CMP + GD1b + proton | cytosol | - | BC76_RS21880 or WP_000347235.1 | -
GD2 synthase | N-Acetyl-D-galactosaminyl-1,4-beta-N-acetylneuraminyl-2,3-alpha-D- galactosyl-1,4-beta-D-glucosylceramide + CMP-N-acetyl-beta-neuraminate(2-) <-> CMP + GD2 + proton | cytosol | - | BC76_RS21880 or WP_000347235.1 | -
GQ1 synthase | CMP-N-acetyl-beta-neuraminate(2-) + GT1a <-> CMP + GQ1 + proton | cytosol | - | BC76_RS21880 or WP_000347235.1 | -
GT1b synthase | CMP-N-acetyl-beta-neuraminate(2-) + N-acetylneuraminosyl-D-galactosyl-N-acetyl-D-galactosaminyl-(N-acetylneuraminosyl)-D-galactosyl-D-glucosylceramide dianion <-> CMP + GT1b + proton | cytosol | - | WP_000347235.1 or BC76_RS21880 | -
Sialidase, Cytosol (Neu2) | GT1b + Water -> N-acetylneuraminate + GD1b | cytosol | - | WP_000871512.1 | -

Genes: BC76_RS21880, WP_000347235.1, WP_000871512.1